ec042 (PaulineGHG/aucomana): glycogen biosynthesis III (from alpha-maltose 1-phosphate)
Organism: an organism or community that the file does not name
4 reactions and 6 genes.

reaction | equation | compartment | EC | gene rule | PMID
phosphoglucomutase | α-D-glucopyranose 1-phosphate <-> D-glucopyranose 6-phosphate | cytosol | - | (EC042_0716) or (EC042_3467 and EC042_2275) | -
RXN-761 | ADP-α-D-glucose + D-glucopyranose 6-phosphate -> α,α-trehalose 6-phosphate + ADP + H+ | cytosol | - | EC042_2060 | -
trehalose phosphatase | H2O + α,α-trehalose 6-phosphate -> α,α-trehalose + phosphate | cytosol | - | EC042_2061 | -
1,4-alpha-glucan branching enzyme | a (1→4)-α-D-glucan -> a GlgE-glycogen | cytosol | - | EC042_3699 | -